One subsystem of The Consensus Genome-Scale Metabolic Model of Yeast (hongzhonglu/digital_cell_course), a genome-scale metabolic model of Saccharomyces cerevisiae S288C: 62 reactions and 10 genes.

1. 4PP-IP5 depyrophosphorylation to IP6, EC 2.7.4.21, 2.7.4.24, 3.6.1.52, 3.6.1.60
   4-diphospho-1D-myo-inositol pentakisphosphate + H2O -> H+ + myo-inositol hexakisphosphate + phosphate  (cytoplasm)
   Genes: VIP1 [YLR410W] or DDP1 [YOR163W]
   Evidence: PMID 17412958
   Note: model.S(601,56) curated (PR #222) | rxnDirection curated (PR #227)

2. 5-diphosphoinositol-1,2,3,4,6-pentakisphosphate diphosphohydrolase, EC 3.6.1.52, 3.6.1.60
   5-diphospho-1D-myo-inositol pentakisphosphate + H2O -> H+ + myo-inositol hexakisphosphate + phosphate  (cytoplasm)
   Genes: DDP1 [YOR163W]
   Evidence: PMID 10419486
   Note: model.S(601,65) curated (PR #222)

3. 6PP-IP5 depyrophosphorylation to IP6, EC 2.7.4.21, 2.7.4.24, 3.6.1.52, 3.6.1.60
   6-diphospho-1D-myo-inositol pentakisphosphate + H2O -> H+ + myo-inositol hexakisphosphate + phosphate  (cytoplasm)
   Genes: VIP1 [YLR410W] or DDP1 [YOR163W]
   Evidence: PMID 17412958
   Note: model.S(601,75) curated (PR #222) | rxnDirection curated (PR #227)

4. diphosphoinositol-1,3,4,6-tetrakisphosphate diphosphohydrolase, EC 3.6.1.52, 3.6.1.60
   5,6-bis(diphospho)-1D-myo-inositol tetrakisphosphate + 3 H2O -> 3 H+ + myo-inositol 1,3,4,5,6-pentakisphosphate + 3 phosphate  (cytoplasm)
   Genes: DDP1 [YOR163W]
   Evidence: PMID 10419486
   Note: model.S(601,314) curated (PR #222)

5. myo-inositol-1-phosphate synthase, EC 5.5.1.4
   D-glucose 6-phosphate -> 1D-myo-inositol 1-phosphate  (cytoplasm)
   Genes: INO1 [YJL153C]

6. myo-inositol 1-phosphatase, EC 3.1.3.25
   1D-myo-inositol 1-phosphate + H2O -> myo-inositol + phosphate  (cytoplasm)
   Genes: INM2 [YDR287W] or INM1 [YHR046C]
   Evidence: PMID 10844654

7. PI synthase (1-16:0, 2-16:1), ER membrane, EC 2.7.8.11
   CDP-diacylglycerol (1-16:0, 2-16:1) + myo-inositol -> 2 H+ + CMP + 1-phosphatidyl-1D-myo-inositol (1-16:0, 2-16:1)  (endoplasmic reticulum membrane)
   Genes: PIS1 [YPR113W]
   Evidence: PMID 22345606
   Note: model.S(1281,1146) curated (PR #222)

8. PI synthase (1-16:1, 2-16:1), ER membrane, EC 2.7.8.11
   CDP-diacylglycerol (1-16:1, 2-16:1) + myo-inositol -> 2 H+ + CMP + 1-phosphatidyl-1D-myo-inositol (1-16:1, 2-16:1)  (endoplasmic reticulum membrane)
   Genes: PIS1 [YPR113W]
   Evidence: PMID 22345606
   Note: model.S(1281,1147) curated (PR #222)

9. PI synthase (1-18:0, 2-16:1), ER membrane, EC 2.7.8.11
   CDP-diacylglycerol (1-18:0, 2-16:1) + myo-inositol -> 2 H+ + CMP + 1-phosphatidyl-1D-myo-inositol (1-18:0, 2-16:1)  (endoplasmic reticulum membrane)
   Genes: PIS1 [YPR113W]
   Evidence: PMID 22345606
   Note: model.S(1281,1148) curated (PR #222)

10. PI synthase (1-18:1, 2-16:1), ER membrane, EC 2.7.8.11
   CDP-diacylglycerol (1-18:1, 2-16:1) + myo-inositol -> 2 H+ + CMP + 1-phosphatidyl-1D-myo-inositol (1-18:1, 2-16:1)  (endoplasmic reticulum membrane)
   Genes: PIS1 [YPR113W]
   Evidence: PMID 22345606
   Note: model.S(1281,1149) curated (PR #222)

11. PI synthase (1-16:0, 2-18:1), ER membrane, EC 2.7.8.11
   CDP-diacylglycerol (1-16:0, 2-18:1) + myo-inositol -> 2 H+ + CMP + 1-phosphatidyl-1D-myo-inositol (1-16:0, 2-18:1)  (endoplasmic reticulum membrane)
   Genes: PIS1 [YPR113W]
   Evidence: PMID 22345606
   Note: model.S(1281,1150) curated (PR #222)

12. PI synthase (1-16:1, 2-18:1), ER membrane, EC 2.7.8.11
   CDP-diacylglycerol (1-16:1, 2-18:1) + myo-inositol -> 2 H+ + CMP + 1-phosphatidyl-1D-myo-inositol (1-16:1, 2-18:1)  (endoplasmic reticulum membrane)
   Genes: PIS1 [YPR113W]
   Evidence: PMID 22345606
   Note: model.S(1281,1151) curated (PR #222)

13. PI synthase (1-18:0, 2-18:1), ER membrane, EC 2.7.8.11
   CDP-diacylglycerol (1-18:0, 2-18:1) + myo-inositol -> 2 H+ + CMP + 1-phosphatidyl-1D-myo-inositol (1-18:0, 2-18:1)  (endoplasmic reticulum membrane)
   Genes: PIS1 [YPR113W]
   Evidence: PMID 22345606
   Note: model.S(1281,1152) curated (PR #222)

14. PI synthase (1-18:1, 2-18:1), ER membrane, EC 2.7.8.11
   CDP-diacylglycerol (1-18:1, 2-18:1) + myo-inositol -> 2 H+ + CMP + 1-phosphatidyl-1D-myo-inositol (1-18:1, 2-18:1)  (endoplasmic reticulum membrane)
   Genes: PIS1 [YPR113W]
   Evidence: PMID 22345606
   Note: model.S(1281,1153) curated (PR #222)

15. PI 3-P phosphatase (1-16:0, 2-16:1), ER membrane, EC 3.1.3.-
   H2O + 1-phosphatidyl-1D-myo-inositol 3-phosphate (1-16:0, 2-16:1) -> 2 H+ + phosphate + 1-phosphatidyl-1D-myo-inositol (1-16:0, 2-16:1)  (endoplasmic reticulum membrane)
   Genes: SAC1 [YKL212W]
   Evidence: PMID 22345606
   Note: model.S(1281,1802) curated (PR #222)

16. PI 3-P phosphatase (1-16:1, 2-16:1), ER membrane, EC 3.1.3.-
   H2O + 1-phosphatidyl-1D-myo-inositol 3-phosphate (1-16:1, 2-16:1) -> 2 H+ + phosphate + 1-phosphatidyl-1D-myo-inositol (1-16:1, 2-16:1)  (endoplasmic reticulum membrane)
   Genes: SAC1 [YKL212W]
   Evidence: PMID 22345606
   Note: model.S(1281,1803) curated (PR #222)

17. PI 3-P phosphatase (1-18:0, 2-16:1), ER membrane, EC 3.1.3.-
   H2O + 1-phosphatidyl-1D-myo-inositol 3-phosphate (1-18:0, 2-16:1) -> 2 H+ + phosphate + 1-phosphatidyl-1D-myo-inositol (1-18:0, 2-16:1)  (endoplasmic reticulum membrane)
   Genes: SAC1 [YKL212W]
   Evidence: PMID 22345606
   Note: model.S(1281,1804) curated (PR #222)

18. PI 3-P phosphatase (1-18:1, 2-16:1), ER membrane, EC 3.1.3.-
   H2O + 1-phosphatidyl-1D-myo-inositol 3-phosphate (1-18:1, 2-16:1) -> 2 H+ + phosphate + 1-phosphatidyl-1D-myo-inositol (1-18:1, 2-16:1)  (endoplasmic reticulum membrane)
   Genes: SAC1 [YKL212W]
   Evidence: PMID 22345606
   Note: model.S(1281,1805) curated (PR #222)

19. PI 3-P phosphatase (1-16:0, 2-18:1), ER membrane, EC 3.1.3.-
   H2O + 1-phosphatidyl-1D-myo-inositol 3-phosphate (1-16:0, 2-18:1) -> 2 H+ + phosphate + 1-phosphatidyl-1D-myo-inositol (1-16:0, 2-18:1)  (endoplasmic reticulum membrane)
   Genes: SAC1 [YKL212W]
   Evidence: PMID 22345606
   Note: model.S(1281,1806) curated (PR #222)

20. PI 3-P phosphatase (1-16:1, 2-18:1), ER membrane, EC 3.1.3.-
   H2O + 1-phosphatidyl-1D-myo-inositol 3-phosphate (1-16:1, 2-18:1) -> 2 H+ + phosphate + 1-phosphatidyl-1D-myo-inositol (1-16:1, 2-18:1)  (endoplasmic reticulum membrane)
   Genes: SAC1 [YKL212W]
   Evidence: PMID 22345606
   Note: model.S(1281,1807) curated (PR #222)

21. PI 3-P phosphatase (1-18:0, 2-18:1), ER membrane, EC 3.1.3.-
   H2O + 1-phosphatidyl-1D-myo-inositol 3-phosphate (1-18:0, 2-18:1) -> 2 H+ + phosphate + 1-phosphatidyl-1D-myo-inositol (1-18:0, 2-18:1)  (endoplasmic reticulum membrane)
   Genes: SAC1 [YKL212W]
   Evidence: PMID 22345606
   Note: model.S(1281,1808) curated (PR #222)

22. PI 3-P phosphatase (1-18:1, 2-18:1), ER membrane, EC 3.1.3.-
   H2O + 1-phosphatidyl-1D-myo-inositol 3-phosphate (1-18:1, 2-18:1) -> 2 H+ + phosphate + 1-phosphatidyl-1D-myo-inositol (1-18:1, 2-18:1)  (endoplasmic reticulum membrane)
   Genes: SAC1 [YKL212W]
   Evidence: PMID 22345606
   Note: model.S(1281,1809) curated (PR #222)

23. PI 3-P phosphatase (1-16:0, 2-16:1), Golgi membrane, EC 3.1.3.-
   H2O + 1-phosphatidyl-1D-myo-inositol 3-phosphate (1-16:0, 2-16:1) -> phosphate + 2 H+ + 1-phosphatidyl-1D-myo-inositol (1-16:0, 2-16:1)  (Golgi membrane)
   Genes: SAC1 [YKL212W]
   Evidence: PMID 22345606
   Note: model.S(1640,1810) curated (PR #222)

24. PI 3-P phosphatase (1-16:1, 2-16:1), Golgi membrane, EC 3.1.3.-
   H2O + 1-phosphatidyl-1D-myo-inositol 3-phosphate (1-16:1, 2-16:1) -> phosphate + 2 H+ + 1-phosphatidyl-1D-myo-inositol (1-16:1, 2-16:1)  (Golgi membrane)
   Genes: SAC1 [YKL212W]
   Evidence: PMID 22345606
   Note: model.S(1640,1811) curated (PR #222)

25. PI 3-P phosphatase (1-18:0, 2-16:1), Golgi membrane, EC 3.1.3.-
   H2O + 1-phosphatidyl-1D-myo-inositol 3-phosphate (1-18:0, 2-16:1) -> phosphate + 2 H+ + 1-phosphatidyl-1D-myo-inositol (1-18:0, 2-16:1)  (Golgi membrane)
   Genes: SAC1 [YKL212W]
   Evidence: PMID 22345606
   Note: model.S(1640,1812) curated (PR #222)

26. PI 3-P phosphatase (1-18:1, 2-16:1), Golgi membrane, EC 3.1.3.-
   H2O + 1-phosphatidyl-1D-myo-inositol 3-phosphate (1-18:1, 2-16:1) -> phosphate + 2 H+ + 1-phosphatidyl-1D-myo-inositol (1-18:1, 2-16:1)  (Golgi membrane)
   Genes: SAC1 [YKL212W]
   Evidence: PMID 22345606
   Note: model.S(1640,1813) curated (PR #222)

27. PI 3-P phosphatase (1-16:0, 2-18:1), Golgi membrane, EC 3.1.3.-
   H2O + 1-phosphatidyl-1D-myo-inositol 3-phosphate (1-16:0, 2-18:1) -> phosphate + 2 H+ + 1-phosphatidyl-1D-myo-inositol (1-16:0, 2-18:1)  (Golgi membrane)
   Genes: SAC1 [YKL212W]
   Evidence: PMID 22345606
   Note: model.S(1640,1814) curated (PR #222)

28. PI 3-P phosphatase (1-16:1, 2-18:1), Golgi membrane, EC 3.1.3.-
   H2O + 1-phosphatidyl-1D-myo-inositol 3-phosphate (1-16:1, 2-18:1) -> phosphate + 2 H+ + 1-phosphatidyl-1D-myo-inositol (1-16:1, 2-18:1)  (Golgi membrane)
   Genes: SAC1 [YKL212W]
   Evidence: PMID 22345606
   Note: model.S(1640,1815) curated (PR #222)

29. PI 3-P phosphatase (1-18:0, 2-18:1), Golgi membrane, EC 3.1.3.-
   H2O + 1-phosphatidyl-1D-myo-inositol 3-phosphate (1-18:0, 2-18:1) -> phosphate + 2 H+ + 1-phosphatidyl-1D-myo-inositol (1-18:0, 2-18:1)  (Golgi membrane)
   Genes: SAC1 [YKL212W]
   Evidence: PMID 22345606
   Note: model.S(1640,1816) curated (PR #222)

30. PI 3-P phosphatase (1-18:1, 2-18:1), Golgi membrane, EC 3.1.3.-
   H2O + 1-phosphatidyl-1D-myo-inositol 3-phosphate (1-18:1, 2-18:1) -> phosphate + 2 H+ + 1-phosphatidyl-1D-myo-inositol (1-18:1, 2-18:1)  (Golgi membrane)
   Genes: SAC1 [YKL212W]
   Evidence: PMID 22345606
   Note: model.S(1640,1817) curated (PR #222)

31. PI 4-P phosphatase (1-16:0, 2-16:1), ER membrane, EC 3.1.3.-
   H2O + 1-phosphatidyl-1D-myo-inositol 4-phosphate (1-16:0, 2-16:1) -> 2 H+ + phosphate + 1-phosphatidyl-1D-myo-inositol (1-16:0, 2-16:1)  (endoplasmic reticulum membrane)
   Genes: SAC1 [YKL212W]
   Evidence: PMID 22345606
   Note: model.S(1281,1834) curated (PR #222)

32. PI 4-P phosphatase (1-16:1, 2-16:1), ER membrane, EC 3.1.3.-
   H2O + 1-phosphatidyl-1D-myo-inositol 4-phosphate (1-16:1, 2-16:1) -> 2 H+ + phosphate + 1-phosphatidyl-1D-myo-inositol (1-16:1, 2-16:1)  (endoplasmic reticulum membrane)
   Genes: SAC1 [YKL212W]
   Evidence: PMID 22345606
   Note: model.S(1281,1835) curated (PR #222)

33. PI 4-P phosphatase (1-18:0, 2-16:1), ER membrane, EC 3.1.3.-
   H2O + 1-phosphatidyl-1D-myo-inositol 4-phosphate (1-18:0, 2-16:1) -> 2 H+ + phosphate + 1-phosphatidyl-1D-myo-inositol (1-18:0, 2-16:1)  (endoplasmic reticulum membrane)
   Genes: SAC1 [YKL212W]
   Evidence: PMID 22345606
   Note: model.S(1281,1836) curated (PR #222)

34. PI 4-P phosphatase (1-18:1, 2-16:1), ER membrane, EC 3.1.3.-
   H2O + 1-phosphatidyl-1D-myo-inositol 4-phosphate (1-18:1, 2-16:1) -> 2 H+ + phosphate + 1-phosphatidyl-1D-myo-inositol (1-18:1, 2-16:1)  (endoplasmic reticulum membrane)
   Genes: SAC1 [YKL212W]
   Evidence: PMID 22345606
   Note: model.S(1281,1837) curated (PR #222)

35. PI 4-P phosphatase (1-16:0, 2-18:1), ER membrane, EC 3.1.3.-
   H2O + 1-phosphatidyl-1D-myo-inositol 4-phosphate (1-16:0, 2-18:1) -> 2 H+ + phosphate + 1-phosphatidyl-1D-myo-inositol (1-16:0, 2-18:1)  (endoplasmic reticulum membrane)
   Genes: SAC1 [YKL212W]
   Evidence: PMID 22345606
   Note: model.S(1281,1838) curated (PR #222)

36. PI 4-P phosphatase (1-16:1, 2-18:1), ER membrane, EC 3.1.3.-
   H2O + 1-phosphatidyl-1D-myo-inositol 4-phosphate (1-16:1, 2-18:1) -> 2 H+ + phosphate + 1-phosphatidyl-1D-myo-inositol (1-16:1, 2-18:1)  (endoplasmic reticulum membrane)
   Genes: SAC1 [YKL212W]
   Evidence: PMID 22345606
   Note: model.S(1281,1839) curated (PR #222)

37. PI 4-P phosphatase (1-18:0, 2-18:1), ER membrane, EC 3.1.3.-
   H2O + 1-phosphatidyl-1D-myo-inositol 4-phosphate (1-18:0, 2-18:1) -> 2 H+ + phosphate + 1-phosphatidyl-1D-myo-inositol (1-18:0, 2-18:1)  (endoplasmic reticulum membrane)
   Genes: SAC1 [YKL212W]
   Evidence: PMID 22345606
   Note: model.S(1281,1840) curated (PR #222)

38. PI 4-P phosphatase (1-18:1, 2-18:1), ER membrane, EC 3.1.3.-
   H2O + 1-phosphatidyl-1D-myo-inositol 4-phosphate (1-18:1, 2-18:1) -> 2 H+ + phosphate + 1-phosphatidyl-1D-myo-inositol (1-18:1, 2-18:1)  (endoplasmic reticulum membrane)
   Genes: SAC1 [YKL212W]
   Evidence: PMID 22345606
   Note: model.S(1281,1841) curated (PR #222)

39. PI 4-P phosphatase (1-16:0, 2-16:1), Golgi membrane, EC 3.1.3.-
   H2O + 1-phosphatidyl-1D-myo-inositol 4-phosphate (1-16:0, 2-16:1) -> phosphate + 2 H+ + 1-phosphatidyl-1D-myo-inositol (1-16:0, 2-16:1)  (Golgi membrane)
   Genes: SAC1 [YKL212W]
   Evidence: PMID 22345606
   Note: model.S(1640,1842) curated (PR #222)

40. PI 4-P phosphatase (1-16:1, 2-16:1), Golgi membrane, EC 3.1.3.-
   H2O + 1-phosphatidyl-1D-myo-inositol 4-phosphate (1-16:1, 2-16:1) -> phosphate + 2 H+ + 1-phosphatidyl-1D-myo-inositol (1-16:1, 2-16:1)  (Golgi membrane)
   Genes: SAC1 [YKL212W]
   Evidence: PMID 22345606
   Note: model.S(1640,1843) curated (PR #222)

41. PI 4-P phosphatase (1-18:0, 2-16:1), Golgi membrane, EC 3.1.3.-
   H2O + 1-phosphatidyl-1D-myo-inositol 4-phosphate (1-18:0, 2-16:1) -> phosphate + 2 H+ + 1-phosphatidyl-1D-myo-inositol (1-18:0, 2-16:1)  (Golgi membrane)
   Genes: SAC1 [YKL212W]
   Evidence: PMID 22345606
   Note: model.S(1640,1844) curated (PR #222)

42. PI 4-P phosphatase (1-18:1, 2-16:1), Golgi membrane, EC 3.1.3.-
   H2O + 1-phosphatidyl-1D-myo-inositol 4-phosphate (1-18:1, 2-16:1) -> phosphate + 2 H+ + 1-phosphatidyl-1D-myo-inositol (1-18:1, 2-16:1)  (Golgi membrane)
   Genes: SAC1 [YKL212W]
   Evidence: PMID 22345606
   Note: model.S(1640,1845) curated (PR #222)

43. PI 4-P phosphatase (1-16:0, 2-18:1), Golgi membrane, EC 3.1.3.-
   H2O + 1-phosphatidyl-1D-myo-inositol 4-phosphate (1-16:0, 2-18:1) -> phosphate + 2 H+ + 1-phosphatidyl-1D-myo-inositol (1-16:0, 2-18:1)  (Golgi membrane)
   Genes: SAC1 [YKL212W]
   Evidence: PMID 22345606
   Note: model.S(1640,1846) curated (PR #222)

44. PI 4-P phosphatase (1-16:1, 2-18:1), Golgi membrane, EC 3.1.3.-
   H2O + 1-phosphatidyl-1D-myo-inositol 4-phosphate (1-16:1, 2-18:1) -> phosphate + 2 H+ + 1-phosphatidyl-1D-myo-inositol (1-16:1, 2-18:1)  (Golgi membrane)
   Genes: SAC1 [YKL212W]
   Evidence: PMID 22345606
   Note: model.S(1640,1847) curated (PR #222)

45. PI 4-P phosphatase (1-18:0, 2-18:1), Golgi membrane, EC 3.1.3.-
   H2O + 1-phosphatidyl-1D-myo-inositol 4-phosphate (1-18:0, 2-18:1) -> phosphate + 2 H+ + 1-phosphatidyl-1D-myo-inositol (1-18:0, 2-18:1)  (Golgi membrane)
   Genes: SAC1 [YKL212W]
   Evidence: PMID 22345606
   Note: model.S(1640,1848) curated (PR #222)

46. PI 4-P phosphatase (1-18:1, 2-18:1), Golgi membrane, EC 3.1.3.-
   H2O + 1-phosphatidyl-1D-myo-inositol 4-phosphate (1-18:1, 2-18:1) -> phosphate + 2 H+ + 1-phosphatidyl-1D-myo-inositol (1-18:1, 2-18:1)  (Golgi membrane)
   Genes: SAC1 [YKL212W]
   Evidence: PMID 22345606
   Note: model.S(1640,1849) curated (PR #222)

47. PI 4,5-P2 phosphatase (1-16:0, 2-16:1), cell envelope, EC 3.1.3.-, 3.1.3.36
   1-phosphatidyl-1D-myo-inositol 4,5-bisphosphate (1-16:0, 2-16:1) + H2O -> 2 H+ + 1-phosphatidyl-1D-myo-inositol 4-phosphate (1-16:0, 2-16:1) + phosphate  (cell envelope)
   Genes: INP51 [YIL002C] or INP52 [YNL106C] or INP53 [YOR109W]
   Evidence: PMID 22345606
   Note: model.S(600,1866) curated (PR #222)

48. PI 4,5-P2 phosphatase (1-16:1, 2-16:1), cell envelope, EC 3.1.3.-, 3.1.3.36
   1-phosphatidyl-1D-myo-inositol 4,5-bisphosphate (1-16:1, 2-16:1) + H2O -> 2 H+ + 1-phosphatidyl-1D-myo-inositol 4-phosphate (1-16:1, 2-16:1) + phosphate  (cell envelope)
   Genes: INP51 [YIL002C] or INP52 [YNL106C] or INP53 [YOR109W]
   Evidence: PMID 22345606
   Note: model.S(600,1867) curated (PR #222)

49. PI 4,5-P2 phosphatase (1-18:0, 2-16:1), cell envelope, EC 3.1.3.-, 3.1.3.36
   1-phosphatidyl-1D-myo-inositol 4,5-bisphosphate (1-18:0, 2-16:1) + H2O -> 2 H+ + 1-phosphatidyl-1D-myo-inositol 4-phosphate (1-18:0, 2-16:1) + phosphate  (cell envelope)
   Genes: INP51 [YIL002C] or INP52 [YNL106C] or INP53 [YOR109W]
   Evidence: PMID 22345606
   Note: model.S(600,1868) curated (PR #222)

50. PI 4,5-P2 phosphatase (1-18:1, 2-16:1), cell envelope, EC 3.1.3.-, 3.1.3.36
   1-phosphatidyl-1D-myo-inositol 4,5-bisphosphate (1-18:1, 2-16:1) + H2O -> 2 H+ + 1-phosphatidyl-1D-myo-inositol 4-phosphate (1-18:1, 2-16:1) + phosphate  (cell envelope)
   Genes: INP51 [YIL002C] or INP52 [YNL106C] or INP53 [YOR109W]
   Evidence: PMID 22345606
   Note: model.S(600,1869) curated (PR #222)

51. PI 4,5-P2 phosphatase (1-16:0, 2-18:1), cell envelope, EC 3.1.3.-, 3.1.3.36
   1-phosphatidyl-1D-myo-inositol 4,5-bisphosphate (1-16:0, 2-18:1) + H2O -> 2 H+ + 1-phosphatidyl-1D-myo-inositol 4-phosphate (1-16:0, 2-18:1) + phosphate  (cell envelope)
   Genes: INP51 [YIL002C] or INP52 [YNL106C] or INP53 [YOR109W]
   Evidence: PMID 22345606
   Note: model.S(600,1870) curated (PR #222)

52. PI 4,5-P2 phosphatase (1-16:1, 2-18:1), cell envelope, EC 3.1.3.-, 3.1.3.36
   1-phosphatidyl-1D-myo-inositol 4,5-bisphosphate (1-16:1, 2-18:1) + H2O -> 2 H+ + 1-phosphatidyl-1D-myo-inositol 4-phosphate (1-16:1, 2-18:1) + phosphate  (cell envelope)
   Genes: INP51 [YIL002C] or INP52 [YNL106C] or INP53 [YOR109W]
   Evidence: PMID 22345606
   Note: model.S(600,1871) curated (PR #222)

53. PI 4,5-P2 phosphatase (1-18:0, 2-18:1), cell envelope, EC 3.1.3.-, 3.1.3.36
   1-phosphatidyl-1D-myo-inositol 4,5-bisphosphate (1-18:0, 2-18:1) + H2O -> 2 H+ + 1-phosphatidyl-1D-myo-inositol 4-phosphate (1-18:0, 2-18:1) + phosphate  (cell envelope)
   Genes: INP51 [YIL002C] or INP52 [YNL106C] or INP53 [YOR109W]
   Evidence: PMID 22345606
   Note: model.S(600,1872) curated (PR #222)

54. PI 4,5-P2 phosphatase (1-18:1, 2-18:1), cell envelope, EC 3.1.3.-, 3.1.3.36
   1-phosphatidyl-1D-myo-inositol 4,5-bisphosphate (1-18:1, 2-18:1) + H2O -> 2 H+ + 1-phosphatidyl-1D-myo-inositol 4-phosphate (1-18:1, 2-18:1) + phosphate  (cell envelope)
   Genes: INP51 [YIL002C] or INP52 [YNL106C] or INP53 [YOR109W]
   Evidence: PMID 22345606
   Note: model.S(600,1873) curated (PR #222)

55. PI 4,5-P2 phosphatase (1-16:0, 2-16:1), cytoplasm, EC 3.1.3.-, 3.1.3.36
   H2O + 1-phosphatidyl-1D-myo-inositol 4,5-bisphosphate (1-16:0, 2-16:1) -> 2 H+ + phosphate + 1-phosphatidyl-1D-myo-inositol 4-phosphate (1-16:0, 2-16:1)  (cytoplasm)
   Genes: INP51 [YIL002C] or INP52 [YNL106C] or INP53 [YOR109W]
   Evidence: PMID 22345606
   Note: model.S(601,1874) curated (PR #222)

56. PI 4,5-P2 phosphatase (1-16:1, 2-16:1), cytoplasm, EC 3.1.3.-, 3.1.3.36
   H2O + 1-phosphatidyl-1D-myo-inositol 4,5-bisphosphate (1-16:1, 2-16:1) -> 2 H+ + phosphate + 1-phosphatidyl-1D-myo-inositol 4-phosphate (1-16:1, 2-16:1)  (cytoplasm)
   Genes: INP51 [YIL002C] or INP52 [YNL106C] or INP53 [YOR109W]
   Evidence: PMID 22345606
   Note: model.S(601,1875) curated (PR #222)

57. PI 4,5-P2 phosphatase (1-18:0, 2-16:1), cytoplasm, EC 3.1.3.-, 3.1.3.36
   H2O + 1-phosphatidyl-1D-myo-inositol 4,5-bisphosphate (1-18:0, 2-16:1) -> 2 H+ + phosphate + 1-phosphatidyl-1D-myo-inositol 4-phosphate (1-18:0, 2-16:1)  (cytoplasm)
   Genes: INP51 [YIL002C] or INP52 [YNL106C] or INP53 [YOR109W]
   Evidence: PMID 22345606
   Note: model.S(601,1876) curated (PR #222)

58. PI 4,5-P2 phosphatase (1-18:1, 2-16:1), cytoplasm, EC 3.1.3.-, 3.1.3.36
   H2O + 1-phosphatidyl-1D-myo-inositol 4,5-bisphosphate (1-18:1, 2-16:1) -> 2 H+ + phosphate + 1-phosphatidyl-1D-myo-inositol 4-phosphate (1-18:1, 2-16:1)  (cytoplasm)
   Genes: INP51 [YIL002C] or INP52 [YNL106C] or INP53 [YOR109W]
   Evidence: PMID 22345606
   Note: model.S(601,1877) curated (PR #222)

59. PI 4,5-P2 phosphatase (1-16:0, 2-18:1), cytoplasm, EC 3.1.3.-, 3.1.3.36
   H2O + 1-phosphatidyl-1D-myo-inositol 4,5-bisphosphate (1-16:0, 2-18:1) -> 2 H+ + phosphate + 1-phosphatidyl-1D-myo-inositol 4-phosphate (1-16:0, 2-18:1)  (cytoplasm)
   Genes: INP51 [YIL002C] or INP52 [YNL106C] or INP53 [YOR109W]
   Evidence: PMID 22345606
   Note: model.S(601,1878) curated (PR #222)

60. PI 4,5-P2 phosphatase (1-16:1, 2-18:1), cytoplasm, EC 3.1.3.-, 3.1.3.36
   H2O + 1-phosphatidyl-1D-myo-inositol 4,5-bisphosphate (1-16:1, 2-18:1) -> 2 H+ + phosphate + 1-phosphatidyl-1D-myo-inositol 4-phosphate (1-16:1, 2-18:1)  (cytoplasm)
   Genes: INP51 [YIL002C] or INP52 [YNL106C] or INP53 [YOR109W]
   Evidence: PMID 22345606
   Note: model.S(601,1879) curated (PR #222)

61. PI 4,5-P2 phosphatase (1-18:0, 2-18:1), cytoplasm, EC 3.1.3.-, 3.1.3.36
   H2O + 1-phosphatidyl-1D-myo-inositol 4,5-bisphosphate (1-18:0, 2-18:1) -> 2 H+ + phosphate + 1-phosphatidyl-1D-myo-inositol 4-phosphate (1-18:0, 2-18:1)  (cytoplasm)
   Genes: INP51 [YIL002C] or INP52 [YNL106C] or INP53 [YOR109W]
   Evidence: PMID 22345606
   Note: model.S(601,1880) curated (PR #222)

62. PI 4,5-P2 phosphatase (1-18:1, 2-18:1), cytoplasm, EC 3.1.3.-, 3.1.3.36
   H2O + 1-phosphatidyl-1D-myo-inositol 4,5-bisphosphate (1-18:1, 2-18:1) -> 2 H+ + phosphate + 1-phosphatidyl-1D-myo-inositol 4-phosphate (1-18:1, 2-18:1)  (cytoplasm)
   Genes: INP51 [YIL002C] or INP52 [YNL106C] or INP53 [YOR109W]
   Evidence: PMID 22345606
   Note: model.S(601,1881) curated (PR #222)

Subsystem: Inositol phosphate metabolism